pyridine nucleotide cycling (plants) in Arabidopsis thaliana
Subsystem of ARA (lmarmiesse/TIMViz), a genome-scale metabolic model of Arabidopsis thaliana. It holds 11 reactions and 34 genes.

- H+ + β-nicotinate D-ribonucleotide + ATP → diphosphate + nicotinate adenine dinucleotide in the cytosol. NICONUCADENYLYLTRAN-RXN (EC 2.7.7.18), encoded by NMNAT or NMNAT.
- L-glutamine + H2O + nicotinate adenine dinucleotide + ATP → H+ + diphosphate + NAD+ + L-glutamate + AMP in the cytosol. NAD-SYNTH-GLN-RXN (EC 6.3.5.1), encoded by AT1G55090 or AT1G55090.
- H2O + NAD+ → 2 H+ + β-nicotinamide D-ribonucleotide + AMP in the cytosol. NADPYROPHOSPHAT-RXN (EC 3.6.1.22), encoded by NUDX13 or NUDT7 or NUDX1 or NUDT10 or NUDT2 or NUDT6 or NUDX19 or NUDT17 or NUDT21 or NUDT18 or AT2G04440 or NUDT5 or NUDT8 or NUDT4 or NUDT16 or NUDT12 or GQT-2315 or GQT-2314 or GQT-2313 or GQT-1933 or GQT-1102 or GQT-186 or NUDT11.
- H2O + β-nicotinamide D-ribonucleotide → 1-(β-D ribofuranosyl)nicotinamide + pI in the cytosol. RXN-5841 (EC 3.1.3.5), encoded by AT4G14930 or AT1G75210 or AT5G48960 or AT2G38680 or GQT-1062.
- H2O + 1-(β-D ribofuranosyl)nicotinamide → H+ + nicotinamide + D-ribose in the cytosol. nicotinamide-β-riboside hydrolase, no gene assigned.
- nicotinamide + H2O → H+ + ammonia + nicotinate in the cytosol. NICOTINAMID-RXN (EC 3.5.1.19), encoded by NIC3 or NIC1.
- H+ + D-ribulose-1-phosphate + nicotinate → β-D-ribosylnicotinate + pI in the cytosol. RXN-8442, no gene assigned.
- ATP + β-D-ribosylnicotinate → H+ + ADP + β-nicotinate D-ribonucleotide in the cytosol. RXN-8443 (EC 2.7.1.173), no gene assigned.
- H2O + β-nicotinate D-ribonucleotide → H+ + nicotinate + D-ribose 5-phosphate in the cytosol. RXN-8444, no gene assigned.
- H+ + nicotinate + 5-phospho-α-D-ribose 1-diphosphate → diphosphate + β-nicotinate D-ribonucleotide in the cytosol. NICOTINATEPRIBOSYLTRANS-RXN (EC 2.4.2.11), encoded by NAPRT2 or NAPRT1.
- H2O + β-nicotinamide D-ribonucleotide → H+ + nicotinamide + D-ribose 5-phosphate in the cytosol. NMNNUCLEOSID-RXN (EC 3.2.2.14), no gene assigned.